glycolysis II (from fructose 6-phosphate) in Bilophila wadsworthia ATCC 49260
Subsystem of Generated by homology with MetaCyc database (JunGeng/Microbiota-D3), a genome-scale metabolic model of Bilophila wadsworthia ATCC 49260. It holds 9 reactions and 12 genes.

reaction | equation | compartment | EC | gene rule | PMID
3PGAREARR-RXN: 2,3-bisphosphoglycerate-independent phosphoglycerate mutase;2,3-bisphosphoglycerate-dependent phosphoglycerate mutase;cofactor-independent phosphoglycerate mutase | 2-phospho-D-glycerate ⇌ 3-phospho-D-glycerate | system | 5.4.2.12 | WP_029436956.1 | -
PHOSGLYPHOS-RXN: phosphoglycerate kinase;3-phosphoglycerate kinase | ATP + 3-phospho-D-glycerate ⇌ ADP + 3-phospho-D-glyceroyl-phosphate | system | 2.7.2.3 | WP_005026260.1 or tpiA [WP_005029422.1] | -
GAPOXNPHOSPHN-RXN: glyceraldehyde-3-phosphate dehydrogenase;NAD-dependent glyceraldehyde-3-phosphate dehydrogenase;NAD+-dependent glyceraldehyde-3-phosphate dehydrogenase;glyceraldehyde 3-phosphate dehydrogenase | D-glyceraldehyde 3-phosphate + NAD+ + phosphate ⇌ 3-phospho-D-glyceroyl-phosphate + NADH + H+ | system | 1.2.1.12 | WP_009733258.1 or WP_029435861.1 | -
2PGADEHYDRAT-RXN: enolase;phosphoglycerate enolase;phosphopyruvate hydratase | 2-phospho-D-glycerate ⇌ phosphoenolpyruvate + H2O | system | 4.2.1.11 | eno [WP_005025332.1] | -
PEPDEPHOS-RXN: pyruvate kinase | ADP + phosphoenolpyruvate + H+ → ATP + pyruvate | system | 2.7.1.40 | WP_029436310.1 | -
F16BDEPHOS-RXN: fructose-1,6-bisphosphatase;fructose 1,6-bisphosphatase;fructose-1,6-biphosphate phosphatase | beta-D-fructose 1,6-bisphosphate + H2O → beta-D-fructofuranose 6-phosphate + phosphate | system | 3.1.3.11 | WP_005026687.1 or WP_081847591.1 | -
6PFRUCTPHOS-RXN: 6-phosphofructokinase;6-phosphofructose kinase | ATP + beta-D-fructofuranose 6-phosphate → ADP + beta-D-fructose 1,6-bisphosphate + H+ | system | 2.7.1.11 | WCP94_RS01960 [WP_005023955.1] or WP_005026649.1 | -
F16ALDOLASE-RXN: fructose-bisphosphate aldolase;fructose-1,6-bisphosphate aldolase;D-fructose-1,6-bisphosphate D-glyceraldehyde-3-phosphate-lyase (glycerone-phosphate-forming);fructose bisphosphate aldolase;D-fructose 1,6-bisphosphate aldolase | beta-D-fructose 1,6-bisphosphate ⇌ glycerone phosphate + D-glyceraldehyde 3-phosphate | system | 4.1.2.13 | WP_005027906.1 | -
TRIOSEPISOMERIZATION-RXN: triose phosphate isomerase;D-glyceraldehyde-3-phosphate aldose-ketose-isomerase;triosephosphate isomerase;triose-phosphate isomerase | D-glyceraldehyde 3-phosphate ⇌ glycerone phosphate | system | 5.3.1.1 | tpiA [WP_005029422.1] | -

Genes: WP_009733258.1, WP_029435861.1, WP_005026687.1, WP_081847591.1, WP_005027906.1, WCP94_RS01960, WP_005026649.1, WP_029436956.1, eno, tpiA, WP_005026260.1, WP_029436310.1